Phenylalanine, tyrosine and tryptophan biosynthesis in Bacteroides sp. CAG:709
Subsystem of 1262748.0 (lanl/friendlyNets), a genome-scale metabolic model of Bacteroides sp. CAG:709. It holds 8 reactions and 5 genes.
The model file names no subsystems; reactions are grouped by the subsystem or pathway that their identifiers have in BiGG, VMH, KEGG or MetaCyc, so a group may be only a fragment of its pathway.

reaction | equation | compartment | EC | gene rule | PMID
Shikimate:NADP+ 3-oxidoreductase | Shikimate + NADP <=> 3-Dehydroshikimate + NADPH + H+ | cytosol | 1.1.1.25, 1.1.1.282 | CDA94733.1 | -
5-O-(1-Carboxyvinyl)-3-phosphoshikimate phosphate-lyase (chorismate-forming) | 5-O--1-Carboxyvinyl-3-phosphoshikimate => Phosphate + Chorismate | cytosol | 4.2.3.5 | CDA95582.1 | -
Chorismate pyruvatemutase | Chorismate => Prephenate | cytosol | 5.4.99.5 | CDA95372.1 | -
Prephenate:NAD+ oxidoreductase(decarboxylating) | Prephenate + NAD => p-hydroxyphenylpyruvate + NADH + CO2 | cytosol | 1.3.1.12 | CDA95374.1 | -
Prephenate:NADP+ oxidoreductase(decarboxylating) | NADP + Prephenate => NADPH + CO2 + p-hydroxyphenylpyruvate | cytosol | 1.3.1.13 | CDA95374.1 | -
prephenate hydro-lyase (decarboxylating; phenylpyruvate-forming) | H+ + Prephenate => Phenylpyruvate + H2O + CO2 | cytosol | 4.2.1.51, 4.2.1.91 | CDA95372.1 | -
Phosphoenolpyruvate:D-erythrose-4-phosphate C-(1-carboxyvinyl)transferase (phosphate hydrolysing, 2-carboxy-2-oxoethyl-forming) | H2O + Phosphoenolpyruvate + D-Erythrose4-phosphate => Phosphate + DAHP | cytosol | 2.5.1.54, 4.1.2.15 | CDA95372.1 | -
2-Dehydro-3-deoxy-D-arabino-heptonate 7-phosphate phosphate-lyase (cyclyzing) | DAHP => 5-Dehydroquinate + Phosphate | cytosol | 4.2.3.4 | CDA95580.1 | -